2702.96 (emmamglass/bacterialvaginosis_interactions): Arginine and proline metabolism
Organism: Gardnerella vaginalis
17 reactions and 16 genes.
The model file names no subsystems; reactions are grouped by the subsystem or pathway that their identifiers have in BiGG, VMH, KEGG or MetaCyc, so a group may be only a fragment of its pathway.
Gene identifiers with a prefix, such as bado:BBMN23_1061, appear to be sequence matches in KEGG and can belong to other species.

reaction | equation | compartment | EC | gene rule | PMID
2-N-acetyl-L-ornithine:2-oxoglutarate 5-aminotransferase | N-Acetylornithine + 2-Oxoglutarate <=> 2-Acetamido-5-oxopentanoate + L-Glutamate | cytosol | 2.6.1.11 | bado:BBMN23_1061 | -
L-erythro-4-Hydroxyglutamate:2-oxoglutarate aminotransferase | (2S,4R)-2-amino-4-hydroxypentanedioate + 2-Oxoglutarate <=> (2R)-2-hydroxy-4-oxopentanedioate + L-Glutamate | cytosol | 2.6.1.1, 2.6.1.23 | bgx:ESN35_09405 | -
2-N-acetyl-L-ornithine:L-glutamate N-acetyltransferase | L-Glutamate + N-Acetylornithine <=> Ornithine + N-Acetyl-L-glutamate | cytosol | 2.3.1.35 | bln:Blon_1880 | -
Carbamoyl-phosphate:L-ornithine carbamoyltransferase | Ornithine + Carbamoylphosphate => Citrulline + Phosphate + H+ | cytosol | 2.1.3.3 | bgx:ESN35_06985 or stq:Spith_0607 | -
L-Ornithine Ammonia-Lyase (Cyclizing; L-Proline-Forming) | Ornithine => L-Proline + NH3 | cytosol | 4.3.1.12 | car:cauri_1343 | -
1-pyrroline-5-carboxylate reductase | NADP + L-Proline <=> 1-Pyrroline-5-carboxylate + NADPH + 2 H+ | cytosol | 1.5.1.2 | elim:B2M23_13430 | -
1-pyrroline-5-carboxylate reductase | NAD + L-Proline <=> NADH + 2 H+ + 1-Pyrroline-5-carboxylate | cytosol | 1.5.1.2 | elim:B2M23_13430 | -
Proline Racemase | L-Proline => D-Proline | cytosol | 5.1.1.4 | hdi:HDIA_0807 | -
ACETYLGLUTKIN-RXN | N-Acetyl-L-glutamate + ATP <=> n-acetylglutamyl-phosphate + ADP | cytosol | 2.7.2.8 | blj:BLD_0814 | -
N-Acetyl-G-Glutamyl-Phosphate Reductase, Irreversible, Mitochondrial | NADPH + H+ + n-acetylglutamyl-phosphate <=> NADP + Phosphate + 2-Acetamido-5-oxopentanoate | cytosol | 1.2.1.38 | bpsc:BBPC_1043 | -
Amino-Acid N-Acetyltransferase | Acetyl-CoA + L-Glutamate => CoA + H+ + N-Acetyl-L-glutamate | cytosol | 2.3.1.1 | bln:Blon_1880 | -
ATP-L-glutamate 5-phosphotransferase | ATP + L-Glutamate <=> ADP + L-Glutamyl 5-phosphate | cytosol | 2.7.2.11 | bgx:ESN35_09410 | -
Glutamate-5-Semialdehyde Dehydrogenase, Glyoxysome | L-Glutamyl 5-phosphate + NADPH + H+ => L-Glutamate5-semialdehyde + NADP + Phosphate | cytosol | 1.2.1.41 | bgx:ESN35_06405 | -
Acetyl-Coa:Putrescine N-Acetyltransferase | Putrescine + Acetyl-CoA => N-Acetylputrescine + CoA + H+ | cytosol | 2.3.1.57 | pms:KNP414_04298 or jpo:G7058_08720 | -
4-Guanidinobutanamide amidohydrolase | 4-Guanidinobutanamide + H2O => 4-Guanidinobutanoate + NH3 | cytosol | 3.5.1.4 | vei:Veis_0353 or lagg:B0E33_10030 | -
HPROa | trans-4-Hydroxy-L-proline + NAD <=> 3-Hydroxy-L-1-pyrroline-5-carboxylate + NADH + 2 H+ | cytosol | 1.5.1.2 | elim:B2M23_13430 | -
L-hydroxyproline dehydrogenase (NADP) | NADP + trans-4-Hydroxy-L-proline <=> NADPH + 2 H+ + 3-Hydroxy-L-1-pyrroline-5-carboxylate | cytosol | 1.5.1.2 | elim:B2M23_13430 | -